Streptomycin biosynthesis in Herbaspirillum seropedicae (strain SmR1)
Subsystem of Path2Models BMID000000142011, a genome-scale metabolic model of Herbaspirillum seropedicae (strain SmR1). It holds 8 reactions and 16 genes.
The model assigns no subsystems; reactions are grouped by the KEGG pathway of their KEGG reaction, so a group may be only a fragment of its pathway. Arrows are two-way because the pipeline did not curate directions.

- H(+) + beta-D-glucose 6-phosphate(2-) + ADP <=> ATP + D-glucopyranose in the intracellular. ATP:D-glucose 6-phosphotransferase (EC 2.7.1.1, 2.7.1.2), encoded by Hsero_3580. KEGG R00299.
- H2O + 1D-myo-inositol 3-phosphate(2-) <=> myo-inositol + phosphate in the intracellular. 1D-myo-Inositol 3-phosphate phosphohydrolase (EC 3.1.3.25), encoded by Hsero_1723. KEGG R01187.
- H(+) + NADH(2-) + 2,4,6/3,5-pentahydroxycyclohexanone <=> myo-inositol + NAD(+) in the intracellular. myo-Inositol:NAD+ 2-oxidoreductase (EC 1.1.1.18), encoded by Hsero_2421 or Hsero_2422. KEGG R01183.
- H(+) + dTDP-4-dehydro-6-deoxy-L-mannose(2-) + NADPH <=> NADP(+) + dTDP-6-deoxy-beta-L-mannose in the intracellular. dTDP-6-deoxy-L-talose:NADP+ 4-oxidoreductase (EC 1.1.1.133, 1.1.1.134), encoded by Hsero_4218 or Hsero_4372 or MetaCyc_GCTT_4218_MONOMER or MetaCyc_GCTT_4372_MONOMER. KEGG R02776, R02777.
- dTDP-4-dehydro-6-deoxy-L-mannose(2-) <=> dTDP-4-dehydro-6-deoxy-alpha-D-glucose in the intracellular. dTDP-4-dehydro-6-deoxy-D-glucose 3,5-epimerase (EC 5.1.3.13), encoded by Hsero_4411 or MetaCyc_GCTT_4411_MONOMER. KEGG R06514.
- H2O + dTDP-4-dehydro-6-deoxy-alpha-D-glucose <=> dTDP-alpha-D-glucose in the intracellular. dTDPglucose 4,6-hydro-lyase (EC 4.2.1.46), encoded by Hsero_4410 or MetaCyc_GCTT_4222_MONOMER or MetaCyc_GCTT_4408_MONOMER or MetaCyc_GCTT_4410_MONOMER. KEGG R06513.
- H(+) + diphosphate(3-) + dTDP-alpha-D-glucose <=> H(+) + dTTP(3-) + alpha-D-glucose 1-phosphate(2-) in the intracellular. dTTP:alpha-D-glucose-1-phosphate thymidylyltransferase (EC 2.7.7.24, 2.7.7.33), no gene assigned. KEGG R02328.
- beta-D-glucose 6-phosphate(2-) <=> alpha-D-glucose 1-phosphate(2-) in the intracellular. alpha-D-Glucose 1-phosphate 1,6-phosphomutase (EC 5.4.2.2, 5.4.2.5), encoded by Hsero_0472 or Hsero_2663. KEGG R08639.

Genes: Hsero_3580, Hsero_1723, Hsero_4218, Hsero_4372, MetaCyc_GCTT_4218_MONOMER, MetaCyc_GCTT_4372_MONOMER, Hsero_4411, MetaCyc_GCTT_4411_MONOMER, Hsero_4410, MetaCyc_GCTT_4222_MONOMER, MetaCyc_GCTT_4408_MONOMER, MetaCyc_GCTT_4410_MONOMER, Hsero_0472, Hsero_2663, Hsero_2421, Hsero_2422